Cardiolipin Biosynthesis CL(15:0/18:2(9Z,11Z)/i-20:0/22:0) (SMP0662516)

Organism: Rattus norvegicus
Category: Metabolite Pathway / Metabolic
Propagated by homology from SMP0222000

Summary:
Cardiolipin (CL) is an important component of the inner mitochondrial membrane where it constitutes about 20% of the total lipid composition. It is essential for the optimal function of numerous enzymes that are involved in mitochondrial energy metabolism (Wikipedia). Cardiolipin biosynthesis occurs mainly in the mitochondria, but there also exists an alternative synthesis route for CDP-diacylglycerol that takes place in the endoplasmic reticulum. This second route may supplement this pathway. All membrane-localized enzymes are coloured dark green in the image. First, dihydroxyacetone phosphate (or glycerone phosphate) from glycolysis is used by the cytosolic enzyme glycerol-3-phosphate dehydrogenase [NAD(+)] to synthesize sn-glycerol 3-phosphate. Second, the mitochondrial outer membrane enzyme glycerol-3-phosphate acyltransferase esterifies an acyl-group to the sn-1 position of sn-glycerol 3-phosphate to form 1-acyl-sn-glycerol 3-phosphate (lysophosphatidic acid or LPA). Third, the enzyme 1-acyl-sn-glycerol-3-phosphate acyltransferase converts LPA into phosphatidic acid (PA or 1,2-diacyl-sn-glycerol 3-phosphate) by esterifying an acyl-group to the sn-2 position of the glycerol backbone. PA is then transferred to the inner mitochondrial membrane to continue cardiolipin synthesis. Fourth, magnesium-dependent phosphatidate cytidylyltransferase catalyzes the conversion of PA into CDP-diacylglycerol. Fifth, CDP-diacylglycerol--glycerol-3-phosphate 3-phosphatidyltransferase synthesizes phosphatidylglycerophosphate (PGP). Sixth, phosphatidylglycerophosphatase and protein-tyrosine phosphatase dephosphorylates PGP to form phosphatidylglycerol (PG). Last, cardiolipin synthase catalyzes the synthesis of cardiolipin by transferring a phosphatidyl group from a second CDP-diacylglycerol to PG. It requires a divalent metal cation cofactor.

References:
PMID 15057822, PMID 22673903, PMID 15489334, PMID 15632090